Cardiolipin Biosynthesis CL(i-14:0/16:0/17:0/25:0) (SMP0687154)

Organism: Rattus norvegicus
Category: Metabolite Pathway / Metabolic
Propagated by homology from SMP0235668

Description
Cardiolipin (CL) is an important component of the inner mitochondrial membrane where it constitutes about 20% of the total lipid composition. It is essential for the optimal function of numerous enzymes that are involved in mitochondrial energy metabolism (Wikipedia). Cardiolipin biosynthesis occurs mainly in the mitochondria, but there also exists an alternative synthesis route for CDP-diacylglycerol that takes place in the endoplasmic reticulum. This second route may supplement this pathway. All membrane-localized enzymes are coloured dark green in the image. First, dihydroxyacetone phosphate (or glycerone phosphate) from glycolysis is used by the cytosolic enzyme glycerol-3-phosphate dehydrogenase [NAD(+)] to synthesize sn-glycerol 3-phosphate. Second, the mitochondrial outer membrane enzyme glycerol-3-phosphate acyltransferase esterifies an acyl-group to the sn-1 position of sn-glycerol 3-phosphate to form 1-acyl-sn-glycerol 3-phosphate (lysophosphatidic acid or LPA). Third, the enzyme 1-acyl-sn-glycerol-3-phosphate acyltransferase converts LPA into phosphatidic acid (PA or 1,2-diacyl-sn-glycerol 3-phosphate) by esterifying an acyl-group to the sn-2 position of the glycerol backbone. PA is then transferred to the inner mitochondrial membrane to continue cardiolipin synthesis. Fourth, magnesium-dependent phosphatidate cytidylyltransferase catalyzes the conversion of PA into CDP-diacylglycerol. Fifth, CDP-diacylglycerol--glycerol-3-phosphate 3-phosphatidyltransferase synthesizes phosphatidylglycerophosphate (PGP). Sixth, phosphatidylglycerophosphatase and protein-tyrosine phosphatase dephosphorylates PGP to form phosphatidylglycerol (PG). Last, cardiolipin synthase catalyzes the synthesis of cardiolipin by transferring a phosphatidyl group from a second CDP-diacylglycerol to PG. It requires a divalent metal cation cofactor.

References
PMID 15057822, PMID 22673903, PMID 15489334, PMID 15632090